Glutathione metabolism in Streptococcus mutans TCI 163
Subsystem of AGORA2 Streptococcus mutans TCI 163, a genome-scale metabolic model of Streptococcus mutans TCI 163, version 2.01. It holds 5 reactions and 8 genes.

1. Alanyl Aminopeptidase (Cys-Gly) (AMPTASECG), EC 3.4.11.1, 3.4.11.2, 3.4.11.23, 3.4.13.-, 3.4.13.18
   L-cysteinylglycine + Water -> L-cysteine + Glycine  (cytosol)
   Genes: (K7W_RS0106920 or WP_002262966.1) or K7W_RS0108310 or K7W_RS0108840
   Rhea 28786; KEGG R00899; MetaNetX MNXR95828

2. Gamma-Glutamylcysteine Synthetase (GLUCYS), EC 6.3.2.2
   ATP + L-cysteine + L-glutamate -> ADP + gamma-L-Glutamyl-L-cysteine + proton + hydrogenphosphate  (cytosol)
   Genes: K7W_RS0101095
   Rhea 13288; KEGG R00894; MetaNetX MNXR100074

3. Glutathione Synthetase (GTHS), EC 6.3.2.3
   ATP + gamma-L-Glutamyl-L-cysteine + Glycine -> ADP + Reduced glutathione + proton + hydrogenphosphate  (cytosol)
   Genes: K7W_RS0101095
   Rhea 13560; KEGG R00497; MetaNetX MNXR100450

4. glutathione disulfide reductase (GTHRD), EC 1.8.1.7
   2 Reduced glutathione + Nicotinamide adenine dinucleotide phosphate <-> Oxidized glutathione + proton + Nicotinamide adenine dinucleotide phosphate - reduced  (cytosol)
   Genes: WP_002263597.1 or K7W_RS0103705
   MetaNetX MNXR2826

5. trypanothione:hydroperoxide oxidoreductase (TPTHOR)
   N1,N8-Bis(glutathionyl)spermidine + Hydroperoxide <-> Water + ROH + Trypanothione disulfide  (cytosol)
   Genes: ahpC [WP_002263620.1]